SRR22360842_bin.8 (ParkinsonLab/Chicken_microbiome), a genome-scale metabolic model of an organism or community that the file does not name: subsystems with one or two reactions (part 1 of 2)

glycolate and glyoxylate degradation I
- 2 Glyoxalate + H+ => CO2 + Tartronate semialdehyde in the cytosol. glyoxylate carboxy-lyase (dimerizing; tartronate-semialdehyde-forming) (EC 4.1.1.47), encoded by k141_48465_1780_464.

L-methionine degradation I (to L-homocysteine)
- H2O + ATP + L-Methionine => H+ + Phosphate + PPi + S-Adenosyl-L-methionine in the cytosol. ATP:L-methionine S-adenosyltransferase (EC 2.5.1.6, 2.4.2.13), encoded by k141_77286_888_1964 or k141_92421_937_2.
- H2O + ATP + Selenomethionine => H+ + Phosphate + PPi + Se-Adenosylselenomethionine in the cytosol. ATP:L-selenomethione S-adenosyltransferase (EC 2.5.1.6, 2.4.2.13), encoded by k141_77286_888_1964 or k141_92421_937_2.

S-adenosyl-L-methionine cycle II
- H2O + ATP + L-Methionine => H+ + Phosphate + PPi + S-Adenosyl-L-methionine in the cytosol. ATP:L-methionine S-adenosyltransferase (EC 2.5.1.6, 2.4.2.13), encoded by k141_77286_888_1964 or k141_92421_937_2.
- H2O + ATP + Selenomethionine => H+ + Phosphate + PPi + Se-Adenosylselenomethionine in the cytosol. ATP:L-selenomethione S-adenosyltransferase (EC 2.5.1.6, 2.4.2.13), encoded by k141_77286_888_1964 or k141_92421_937_2.

S-adenosyl-L-methionine salvage I
- H2O + ATP + L-Methionine => H+ + Phosphate + PPi + S-Adenosyl-L-methionine in the cytosol. ATP:L-methionine S-adenosyltransferase (EC 2.5.1.6, 2.4.2.13), encoded by k141_77286_888_1964 or k141_92421_937_2.
- H2O + ATP + Selenomethionine => H+ + Phosphate + PPi + Se-Adenosylselenomethionine in the cytosol. ATP:L-selenomethione S-adenosyltransferase (EC 2.5.1.6, 2.4.2.13), encoded by k141_77286_888_1964 or k141_92421_937_2.

S-adenosyl-L-methionine biosynthesis
- H2O + ATP + L-Methionine => H+ + Phosphate + PPi + S-Adenosyl-L-methionine in the cytosol. ATP:L-methionine S-adenosyltransferase (EC 2.5.1.6, 2.4.2.13), encoded by k141_77286_888_1964 or k141_92421_937_2.
- H2O + ATP + Selenomethionine => H+ + Phosphate + PPi + Se-Adenosylselenomethionine in the cytosol. ATP:L-selenomethione S-adenosyltransferase (EC 2.5.1.6, 2.4.2.13), encoded by k141_77286_888_1964 or k141_92421_937_2.

PWY-6151-GS
- H2O + ATP + L-Methionine => H+ + Phosphate + PPi + S-Adenosyl-L-methionine in the cytosol. ATP:L-methionine S-adenosyltransferase (EC 2.5.1.6, 2.4.2.13), encoded by k141_77286_888_1964 or k141_92421_937_2.
- H2O + ATP + Selenomethionine => H+ + Phosphate + PPi + Se-Adenosylselenomethionine in the cytosol. ATP:L-selenomethione S-adenosyltransferase (EC 2.5.1.6, 2.4.2.13), encoded by k141_77286_888_1964 or k141_92421_937_2.

lactate fermentation to acetate, CO2 and hydrogen (Desulfovibrionales)
- 2 Cytochrome c3+ + L-Lactate => 2 H+ + Pyruvate + 2 Cytochrome c2+ in the cytosol. (S)-Lactate:ferricytochrome-c 2-oxidoreductase (EC 1.1.2.3), encoded by k141_43066_583_1569.
- Phosphate + Acetyl-CoA <=> CoA + Acetylphosphate in the cytosol. acetyl-CoA:phosphate acetyltransferase (EC 2.3.1.8), encoded by k141_27447_1253_312.

L-carnitine degradation III
- NAD + L-Malate => CO2 + Pyruvate + NADH in the cytosol. (S)-malate:NAD+ oxidoreductase (decarboxylating) (EC 1.1.1.38), encoded by k141_15859_1489_2601.
- H+ + Oxaloacetate => CO2 + Pyruvate in the cytosol. oxaloacetate carboxy-lyase (pyruvate-forming) (EC 1.1.1.40), encoded by k141_15859_1513_2601.

L-malate degradation II
- NAD + L-Malate => CO2 + Pyruvate + NADH in the cytosol. (S)-malate:NAD+ oxidoreductase (decarboxylating) (EC 1.1.1.38), encoded by k141_15859_1489_2601.
- H+ + Oxaloacetate => CO2 + Pyruvate in the cytosol. oxaloacetate carboxy-lyase (pyruvate-forming) (EC 1.1.1.40), encoded by k141_15859_1513_2601.

methylgallate degradation
- H+ + Oxaloacetate => CO2 + Pyruvate in the cytosol. oxaloacetate carboxy-lyase (pyruvate-forming) (EC 1.1.1.40), encoded by k141_15859_1513_2601.

protocatechuate degradation I (meta-cleavage pathway)
- H+ + Oxaloacetate => CO2 + Pyruvate in the cytosol. oxaloacetate carboxy-lyase (pyruvate-forming) (EC 1.1.1.40), encoded by k141_15859_1513_2601.

glycine betaine degradation I
- L-Serine => Pyruvate + NH3 in the cytosol. L-serine ammonia-lyase (EC 4.3.1.19, 4.2.1.16), encoded by k141_10551_1460_285.

glycine betaine degradation III
- L-Serine => Pyruvate + NH3 in the cytosol. L-serine ammonia-lyase (EC 4.3.1.19, 4.2.1.16), encoded by k141_10551_1460_285.

L-serine degradation
- L-Serine => Pyruvate + NH3 in the cytosol. L-serine ammonia-lyase (EC 4.3.1.19, 4.2.1.16), encoded by k141_10551_1460_285.

gallate degradation III (anaerobic)
- Phosphate + Acetyl-CoA <=> CoA + Acetylphosphate in the cytosol. acetyl-CoA:phosphate acetyltransferase (EC 2.3.1.8), encoded by k141_27447_1253_312.

acetate and ATP formation from acetyl-CoA I
- Phosphate + Acetyl-CoA <=> CoA + Acetylphosphate in the cytosol. acetyl-CoA:phosphate acetyltransferase (EC 2.3.1.8), encoded by k141_27447_1253_312.

sulfoacetaldehyde degradation I
- Phosphate + Acetyl-CoA <=> CoA + Acetylphosphate in the cytosol. acetyl-CoA:phosphate acetyltransferase (EC 2.3.1.8), encoded by k141_27447_1253_312.
- Phosphate + Sulfoacetaldehyde => Acetylphosphate + Sulfite in the cytosol. acetyl-phosphate:sulfite S-acetyltransferase (acyl-phosphate hydrolysing, 2-oxoethyl-forming) (EC 2.3.3.15, 4.4.1.12), encoded by k141_48465_1780_407.

pyruvate fermentation to acetate II
- Phosphate + Acetyl-CoA <=> CoA + Acetylphosphate in the cytosol. acetyl-CoA:phosphate acetyltransferase (EC 2.3.1.8), encoded by k141_27447_1253_312.

sulfolactate degradation II
- Phosphate + Acetyl-CoA <=> CoA + Acetylphosphate in the cytosol. acetyl-CoA:phosphate acetyltransferase (EC 2.3.1.8), encoded by k141_27447_1253_312.
- Phosphate + Sulfoacetaldehyde => Acetylphosphate + Sulfite in the cytosol. acetyl-phosphate:sulfite S-acetyltransferase (acyl-phosphate hydrolysing, 2-oxoethyl-forming) (EC 2.3.3.15, 4.4.1.12), encoded by k141_48465_1780_407.

acetoacetate degradation (to acetyl CoA)
- 2 Acetyl-CoA <=> CoA + Acetoacetyl-CoA in the cytosol. Acetyl-CoA:acetyl-CoA C-acetyltransferase (EC 2.3.1.16, 2.3.1.9), encoded by k141_6419_212_1414.
- Acetyl-CoA + Butyryl-CoA <=> CoA + 3-Oxohexanoyl-CoA in the cytosol. butanoyl-CoA:acetyl-CoA C-butanoyltransferase (EC 2.3.1.9, 2.3.1.16), encoded by k141_32401_766_1869 or k141_6419_215_1408.

pyruvate fermentation to butanoate
- 2 Acetyl-CoA <=> CoA + Acetoacetyl-CoA in the cytosol. Acetyl-CoA:acetyl-CoA C-acetyltransferase (EC 2.3.1.16, 2.3.1.9), encoded by k141_6419_212_1414.
- Acetyl-CoA + Butyryl-CoA <=> CoA + 3-Oxohexanoyl-CoA in the cytosol. butanoyl-CoA:acetyl-CoA C-butanoyltransferase (EC 2.3.1.9, 2.3.1.16), encoded by k141_32401_766_1869 or k141_6419_215_1408.

L-glutamate degradation V (via hydroxyglutarate)
- 2 Acetyl-CoA <=> CoA + Acetoacetyl-CoA in the cytosol. Acetyl-CoA:acetyl-CoA C-acetyltransferase (EC 2.3.1.16, 2.3.1.9), encoded by k141_6419_212_1414.
- Acetyl-CoA + Butyryl-CoA <=> CoA + 3-Oxohexanoyl-CoA in the cytosol. butanoyl-CoA:acetyl-CoA C-butanoyltransferase (EC 2.3.1.9, 2.3.1.16), encoded by k141_32401_766_1869 or k141_6419_215_1408.

polyhydroxybutanoate biosynthesis
- 2 Acetyl-CoA <=> CoA + Acetoacetyl-CoA in the cytosol. Acetyl-CoA:acetyl-CoA C-acetyltransferase (EC 2.3.1.16, 2.3.1.9), encoded by k141_6419_212_1414.
- Acetyl-CoA + Butyryl-CoA <=> CoA + 3-Oxohexanoyl-CoA in the cytosol. butanoyl-CoA:acetyl-CoA C-butanoyltransferase (EC 2.3.1.9, 2.3.1.16), encoded by k141_32401_766_1869 or k141_6419_215_1408.

glutaryl-CoA degradation
- 2 Acetyl-CoA <=> CoA + Acetoacetyl-CoA in the cytosol. Acetyl-CoA:acetyl-CoA C-acetyltransferase (EC 2.3.1.16, 2.3.1.9), encoded by k141_6419_212_1414.
- Acetyl-CoA + Butyryl-CoA <=> CoA + 3-Oxohexanoyl-CoA in the cytosol. butanoyl-CoA:acetyl-CoA C-butanoyltransferase (EC 2.3.1.9, 2.3.1.16), encoded by k141_32401_766_1869 or k141_6419_215_1408.

ethylmalonyl-CoA pathway
- 2 Acetyl-CoA <=> CoA + Acetoacetyl-CoA in the cytosol. Acetyl-CoA:acetyl-CoA C-acetyltransferase (EC 2.3.1.16, 2.3.1.9), encoded by k141_6419_212_1414.
- Acetyl-CoA + Butyryl-CoA <=> CoA + 3-Oxohexanoyl-CoA in the cytosol. butanoyl-CoA:acetyl-CoA C-butanoyltransferase (EC 2.3.1.9, 2.3.1.16), encoded by k141_32401_766_1869 or k141_6419_215_1408.

pyruvate fermentation to acetone
- 2 Acetyl-CoA <=> CoA + Acetoacetyl-CoA in the cytosol. Acetyl-CoA:acetyl-CoA C-acetyltransferase (EC 2.3.1.16, 2.3.1.9), encoded by k141_6419_212_1414.
- Acetyl-CoA + Butyryl-CoA <=> CoA + 3-Oxohexanoyl-CoA in the cytosol. butanoyl-CoA:acetyl-CoA C-butanoyltransferase (EC 2.3.1.9, 2.3.1.16), encoded by k141_32401_766_1869 or k141_6419_215_1408.

pyruvate fermentation to hexanol (engineered)
- 2 Acetyl-CoA <=> CoA + Acetoacetyl-CoA in the cytosol. Acetyl-CoA:acetyl-CoA C-acetyltransferase (EC 2.3.1.16, 2.3.1.9), encoded by k141_6419_212_1414.
- Acetyl-CoA + Butyryl-CoA <=> CoA + 3-Oxohexanoyl-CoA in the cytosol. butanoyl-CoA:acetyl-CoA C-butanoyltransferase (EC 2.3.1.9, 2.3.1.16), encoded by k141_32401_766_1869 or k141_6419_215_1408.

isopropanol biosynthesis (engineered)
- 2 Acetyl-CoA <=> CoA + Acetoacetyl-CoA in the cytosol. Acetyl-CoA:acetyl-CoA C-acetyltransferase (EC 2.3.1.16, 2.3.1.9), encoded by k141_6419_212_1414.
- Acetyl-CoA + Butyryl-CoA <=> CoA + 3-Oxohexanoyl-CoA in the cytosol. butanoyl-CoA:acetyl-CoA C-butanoyltransferase (EC 2.3.1.9, 2.3.1.16), encoded by k141_32401_766_1869 or k141_6419_215_1408.

pyruvate fermentation to butanol II (engineered)
- 2 Acetyl-CoA <=> CoA + Acetoacetyl-CoA in the cytosol. Acetyl-CoA:acetyl-CoA C-acetyltransferase (EC 2.3.1.16, 2.3.1.9), encoded by k141_6419_212_1414.
- Acetyl-CoA + Butyryl-CoA <=> CoA + 3-Oxohexanoyl-CoA in the cytosol. butanoyl-CoA:acetyl-CoA C-butanoyltransferase (EC 2.3.1.9, 2.3.1.16), encoded by k141_32401_766_1869 or k141_6419_215_1408.

(R)- and (S)-3-hydroxybutanoate biosynthesis (engineered)
- 2 Acetyl-CoA <=> CoA + Acetoacetyl-CoA in the cytosol. Acetyl-CoA:acetyl-CoA C-acetyltransferase (EC 2.3.1.16, 2.3.1.9), encoded by k141_6419_212_1414.
- Acetyl-CoA + Butyryl-CoA <=> CoA + 3-Oxohexanoyl-CoA in the cytosol. butanoyl-CoA:acetyl-CoA C-butanoyltransferase (EC 2.3.1.9, 2.3.1.16), encoded by k141_32401_766_1869 or k141_6419_215_1408.

2-methylpropene degradation
- 2 Acetyl-CoA <=> CoA + Acetoacetyl-CoA in the cytosol. Acetyl-CoA:acetyl-CoA C-acetyltransferase (EC 2.3.1.16, 2.3.1.9), encoded by k141_6419_212_1414.
- Acetyl-CoA + Butyryl-CoA <=> CoA + 3-Oxohexanoyl-CoA in the cytosol. butanoyl-CoA:acetyl-CoA C-butanoyltransferase (EC 2.3.1.9, 2.3.1.16), encoded by k141_32401_766_1869 or k141_6419_215_1408.

methyl tert-butyl ether degradation
- 2 Acetyl-CoA <=> CoA + Acetoacetyl-CoA in the cytosol. Acetyl-CoA:acetyl-CoA C-acetyltransferase (EC 2.3.1.16, 2.3.1.9), encoded by k141_6419_212_1414.
- Acetyl-CoA + Butyryl-CoA <=> CoA + 3-Oxohexanoyl-CoA in the cytosol. butanoyl-CoA:acetyl-CoA C-butanoyltransferase (EC 2.3.1.9, 2.3.1.16), encoded by k141_32401_766_1869 or k141_6419_215_1408.

2-deoxy-D-ribose degradation II
- 2 Acetyl-CoA <=> CoA + Acetoacetyl-CoA in the cytosol. Acetyl-CoA:acetyl-CoA C-acetyltransferase (EC 2.3.1.16, 2.3.1.9), encoded by k141_6419_212_1414.
- Acetyl-CoA + Butyryl-CoA <=> CoA + 3-Oxohexanoyl-CoA in the cytosol. butanoyl-CoA:acetyl-CoA C-butanoyltransferase (EC 2.3.1.9, 2.3.1.16), encoded by k141_32401_766_1869 or k141_6419_215_1408.

PWY-8425
- 2 Acetyl-CoA <=> CoA + Acetoacetyl-CoA in the cytosol. Acetyl-CoA:acetyl-CoA C-acetyltransferase (EC 2.3.1.16, 2.3.1.9), encoded by k141_6419_212_1414.
- Acetyl-CoA + Butyryl-CoA <=> CoA + 3-Oxohexanoyl-CoA in the cytosol. butanoyl-CoA:acetyl-CoA C-butanoyltransferase (EC 2.3.1.9, 2.3.1.16), encoded by k141_32401_766_1869 or k141_6419_215_1408.

L-alanine degradation II (to D-lactate)
- 2-Oxoglutarate + L-Alanine <=> Pyruvate + L-Glutamate in the cytosol. L-Alanine:2-oxoglutarate aminotransferase (EC 2.6.1.2), encoded by k141_6421_1804_689.

L-alanine biosynthesis II
- 2-Oxoglutarate + L-Alanine <=> Pyruvate + L-Glutamate in the cytosol. L-Alanine:2-oxoglutarate aminotransferase (EC 2.6.1.2), encoded by k141_6421_1804_689.

PWY-8189
- 2-Oxoglutarate + L-Alanine <=> Pyruvate + L-Glutamate in the cytosol. L-Alanine:2-oxoglutarate aminotransferase (EC 2.6.1.2), encoded by k141_6421_1804_689.

type I lipoteichoic acid biosynthesis (S. aureus)
- UTP + Glucose-1-phosphate <=> PPi + UDP-glucose in the cytosol. UTP:alpha-D-glucose-1-phosphate uridylyltransferase (EC 2.7.7.64, 2.7.7.9), encoded by k141_21485_615_1451.

glyoxylate cycle
- H2O + Oxaloacetate + Acetyl-CoA => H+ + CoA + Citrate in the cytosol. acetyl-CoA:oxaloacetate C-acetyltransferase (thioester-hydrolysing) (EC 2.3.3.3, 2.3.3.16, 2.3.3.1, 4.1.3.7), encoded by k141_44087_3497_2166.

L-homoserine biosynthesis
- ATP + L-Aspartate <=> ADP + 4-Phospho-L-aspartate in the cytosol. ATP:L-aspartate 4-phosphotransferase (EC 2.7.2.4), encoded by k141_11787_8071_7139.

ectoine biosynthesis
- ATP + L-Aspartate <=> ADP + 4-Phospho-L-aspartate in the cytosol. ATP:L-aspartate 4-phosphotransferase (EC 2.7.2.4), encoded by k141_11787_8071_7139.

spermidine biosynthesis II
- ATP + L-Aspartate <=> ADP + 4-Phospho-L-aspartate in the cytosol. ATP:L-aspartate 4-phosphotransferase (EC 2.7.2.4), encoded by k141_11787_8071_7139.

norspermidine biosynthesis
- ATP + L-Aspartate <=> ADP + 4-Phospho-L-aspartate in the cytosol. ATP:L-aspartate 4-phosphotransferase (EC 2.7.2.4), encoded by k141_11787_8071_7139.

grixazone biosynthesis
- ATP + L-Aspartate <=> ADP + 4-Phospho-L-aspartate in the cytosol. ATP:L-aspartate 4-phosphotransferase (EC 2.7.2.4), encoded by k141_11787_8071_7139.

L-methionine biosynthesis IV
- ATP + L-Aspartate <=> ADP + 4-Phospho-L-aspartate in the cytosol. ATP:L-aspartate 4-phosphotransferase (EC 2.7.2.4), encoded by k141_11787_8071_7139.

dipicolinate biosynthesis
- ATP + L-Aspartate <=> ADP + 4-Phospho-L-aspartate in the cytosol. ATP:L-aspartate 4-phosphotransferase (EC 2.7.2.4), encoded by k141_11787_8071_7139.
- Pyruvate + L-Aspartate4-semialdehyde => H+ + H2O + (2S,4S)-4-Hydroxy-2,3,4,5-tetrahydrodipicolinate in the cytosol. L-Aspartate-4-semialdehyde hydro-lyase (adding pyruvate and cyclizing) (EC 4.3.3.7, 4.2.1.52), encoded by k141_40148_1344_469.

cremeomycin biosynthesis
- ATP + L-Aspartate <=> ADP + 4-Phospho-L-aspartate in the cytosol. ATP:L-aspartate 4-phosphotransferase (EC 2.7.2.4), encoded by k141_11787_8071_7139.

PWY-6559-2
- ATP + L-Aspartate <=> ADP + 4-Phospho-L-aspartate in the cytosol. ATP:L-aspartate 4-phosphotransferase (EC 2.7.2.4), encoded by k141_11787_8071_7139.

L-asparagine biosynthesis I
- ATP + NH3 + L-Aspartate => 2 H+ + PPi + AMP + L-Asparagine in the cytosol. L-Aspartate:ammonia ligase (AMP-forming) (EC 6.3.1.1), encoded by k141_18598_1646_2581.

L-asparagine biosynthesis II
- ATP + NH3 + L-Aspartate => 2 H+ + PPi + AMP + L-Asparagine in the cytosol. L-Aspartate:ammonia ligase (AMP-forming) (EC 6.3.1.1), encoded by k141_18598_1646_2581.

CMP phosphorylation
- H+ + ATP + CMP => ADP + CDP in the cytosol. ATP:CMP phosphotransferase (EC 2.7.4.22, 2.7.4.14, 2.7.4.5), encoded by k141_89184_768_1418 or k141_9333_366_1067.
- H+ + ATP + dCMP <=> ADP + dCDP in the cytosol. ATP:dCMP phosphotransferase (EC 2.7.4.22, 2.7.4.14, 2.7.4.5), encoded by k141_89184_768_1418 or k141_9333_366_1067.

pyruvate fermentation to lactate
- L-Lactate + NAD <=> H+ + Pyruvate + NADH in the cytosol. (S)-Lactate:NAD+ oxidoreductase (EC 1.1.1.27), encoded by k141_82550_1832_900.
- NAD + 3-Mercaptolactate <=> H+ + NADH + Mercaptopyruvate in the cytosol. 3-Mercaptolactate:NAD+ oxidoreductase (EC 1.1.1.27), encoded by k141_82550_1832_900.

PWY-8086-GS
- L-Lactate + NAD <=> H+ + Pyruvate + NADH in the cytosol. (S)-Lactate:NAD+ oxidoreductase (EC 1.1.1.27), encoded by k141_82550_1832_900.
- NAD + 3-Mercaptolactate <=> H+ + NADH + Mercaptopyruvate in the cytosol. 3-Mercaptolactate:NAD+ oxidoreductase (EC 1.1.1.27), encoded by k141_82550_1832_900.

glycine biosynthesis IV
- L-Threonine => Acetaldehyde + Glycine in the cytosol. L-threonine acetaldehyde-lyase (glycine-forming) (EC 4.1.2.48, 4.1.2.5), encoded by k141_40243_915_1.
- L-Allothreonine <=> Acetaldehyde + Glycine in the cytosol. L-Allothreonine acetaldehyde-lyase (EC 4.1.2.48, 4.1.2.5), encoded by k141_40243_915_1.

L-threonine degradation IV
- L-Threonine => Acetaldehyde + Glycine in the cytosol. L-threonine acetaldehyde-lyase (glycine-forming) (EC 4.1.2.48, 4.1.2.5), encoded by k141_40243_915_1.
- L-Allothreonine <=> Acetaldehyde + Glycine in the cytosol. L-Allothreonine acetaldehyde-lyase (EC 4.1.2.48, 4.1.2.5), encoded by k141_40243_915_1.

mannitol degradation I
- NAD + D-mannitol-1-phosphate <=> H+ + NADH + D-fructose-6-phosphate in the cytosol. D-Mannitol-1-phosphate:NAD+ 5-oxidoreductase (EC 1.1.1.17), encoded by k141_2359_2895_4142.
- NAD + D-mannitol-1-phosphate <=> H+ + NADH + 6-O-phosphonato-beta-D-fructofuranose in the cytosol. D-Mannitol-1-phosphate:NAD+ 5-oxidoreductase (EC 1.1.1.17), encoded by k141_2359_2895_4142.

N-acetylglucosamine degradation I
- H2O + D-Glucosamine phosphate => NH3 + D-fructose-6-phosphate in the cytosol. D-glucosamine-6-phosphate aminohydrolase (ketol isomerizing) (EC 3.5.99.6, 5.3.1.10), encoded by k141_10006_1482_2198.
- H2O + D-Glucosamine phosphate => NH3 + 6-O-phosphonato-beta-D-fructofuranose in the cytosol. D-glucosamine-6-phosphate aminohydrolase (ketol isomerizing) (EC 3.5.99.6, 5.3.1.10), encoded by k141_10006_1482_2198.

S-(6-hydroxy-4-methylhexan-4-yl)-L-cysteinylglycine degradation
- H2O + L-Cysteine => H+ + Pyruvate + NH3 + H2S in the cytosol. L-Cysteine hydrogen-sulfide-lyase (deaminating; pyruvate-forming) (EC 4.4.1.1, 4.2.1.15), encoded by k141_18529_294_1538 or k141_24565_654_1934.
- H2O + L-Cystine <=> Pyruvate + NH3 + Thiocysteine in the cytosol. L-Cystine L-Cysteine-lyase (deaminating) (EC 4.4.1.1, 4.2.1.15), encoded by k141_18529_294_1538 or k141_24565_654_1934.

sucrose degradation III (sucrose invertase)
- H2O + Sucrose => D-Glucose + D-Fructose in the cytosol. sucrose glucohydrolase (EC 3.2.1.26, 3.2.1.48), encoded by k141_72290_5673_2470.
- H2O + Sucrose => ALPHA-D-GLUCOSE + FRUCTOSE in the cytosol. sucrose alpha-glucohydrolase (EC 3.2.1.26, 3.2.1.48), encoded by k141_72290_5673_2470.

phenylacetate degradation I (aerobic)
- CoA + 3-Oxoadipyl-CoA => Acetyl-CoA + Succinyl-CoA in the cytosol. Succinyl-CoA:acetyl-CoA C-acyltransferase (EC 2.3.1.9, 2.3.1.16), encoded by k141_32401_769_1869 or k141_6419_215_1408.

benzoyl-CoA degradation I (aerobic)
- CoA + 3-Oxoadipyl-CoA => Acetyl-CoA + Succinyl-CoA in the cytosol. Succinyl-CoA:acetyl-CoA C-acyltransferase (EC 2.3.1.9, 2.3.1.16), encoded by k141_32401_769_1869 or k141_6419_215_1408.

3-oxoadipate degradation
- CoA + 3-Oxoadipyl-CoA => Acetyl-CoA + Succinyl-CoA in the cytosol. Succinyl-CoA:acetyl-CoA C-acyltransferase (EC 2.3.1.9, 2.3.1.16), encoded by k141_32401_769_1869 or k141_6419_215_1408.

4-methylcatechol degradation (ortho cleavage)
- CoA + 3-Oxoadipyl-CoA => Acetyl-CoA + Succinyl-CoA in the cytosol. Succinyl-CoA:acetyl-CoA C-acyltransferase (EC 2.3.1.9, 2.3.1.16), encoded by k141_32401_769_1869 or k141_6419_215_1408.

adipate biosynthesis
- CoA + 3-Oxoadipyl-CoA => Acetyl-CoA + Succinyl-CoA in the cytosol. Succinyl-CoA:acetyl-CoA C-acyltransferase (EC 2.3.1.9, 2.3.1.16), encoded by k141_32401_769_1869 or k141_6419_215_1408.

adipate degradation
- CoA + 3-Oxoadipyl-CoA => Acetyl-CoA + Succinyl-CoA in the cytosol. Succinyl-CoA:acetyl-CoA C-acyltransferase (EC 2.3.1.9, 2.3.1.16), encoded by k141_32401_769_1869 or k141_6419_215_1408.

CDP-diacylglycerol biosynthesis II
- H+ + NADH + Glycerone-phosphate => NAD + Glycerol-3-phosphate in the cytosol. sn-Glycerol-3-phosphate:NAD+ 2-oxidoreductase (EC 1.1.1.94), encoded by k141_48848_1164_166.
- H+ + NADPH + Glycerone-phosphate => NADP + Glycerol-3-phosphate in the cytosol. sn-Glycerol-3-phosphate:NADP+ 2-oxidoreductase (EC 1.1.1.94), encoded by k141_48848_1164_166.

CDP-diacylglycerol biosynthesis I
- H+ + NADH + Glycerone-phosphate => NAD + Glycerol-3-phosphate in the cytosol. sn-Glycerol-3-phosphate:NAD+ 2-oxidoreductase (EC 1.1.1.94), encoded by k141_48848_1164_166.
- H+ + NADPH + Glycerone-phosphate => NADP + Glycerol-3-phosphate in the cytosol. sn-Glycerol-3-phosphate:NADP+ 2-oxidoreductase (EC 1.1.1.94), encoded by k141_48848_1164_166.

CDP-diacylglycerol biosynthesis III
- H+ + NADH + Glycerone-phosphate => NAD + Glycerol-3-phosphate in the cytosol. sn-Glycerol-3-phosphate:NAD+ 2-oxidoreductase (EC 1.1.1.94), encoded by k141_48848_1164_166.
- H+ + NADPH + Glycerone-phosphate => NADP + Glycerol-3-phosphate in the cytosol. sn-Glycerol-3-phosphate:NADP+ 2-oxidoreductase (EC 1.1.1.94), encoded by k141_48848_1164_166.

glycerol degradation I
- ATP + Glycerol => H+ + ADP + Glycerol-3-phosphate in the cytosol. ATP:glycerol 3-phosphotransferase (EC 2.7.1.30), encoded by k141_8115_2206_764.

folate polyglutamylation
- ATP + Formate + Tetrahydrofolate => ADP + Phosphate + 10-Formyltetrahydrofolate in the cytosol. Formate:tetrahydrofolate ligase (ADP-forming) (EC 6.3.4.3), encoded by k141_64333_615_2276.

PRPP biosynthesis
- ATP + ribose-5-phosphate => H+ + AMP + PRPP in the cytosol. ATP:D-ribose-5-phosphate diphosphotransferase (EC 2.7.6.1), encoded by k141_82571_2685_1759.
- ATP + alpha-D-Ribose 5-phosphate => H+ + AMP + PRPP in the cytosol. ATP:D-ribose-5-phosphate diphosphotransferase (EC 2.7.6.1), encoded by k141_82571_2685_1759.

2-deoxy-D-ribose degradation I
- deoxyribose-5-phosphate <=> Acetaldehyde + Glyceraldehyde3-phosphate in the cytosol. 2-deoxy-D-ribose-5-phosphate acetaldehyde-lyase (D-glyceraldehyde-3-phosphate-forming) (EC 4.1.2.4), encoded by k141_16453_799_167.

5-aminoimidazole ribonucleotide biosynthesis I
- H2O + PRPP + L-Glutamine => H+ + PPi + L-Glutamate + 5-Phosphoribosylamine in the cytosol. 5-phosphoribosylamine:diphosphate phospho-alpha-D-ribosyltransferase (glutamate-amidating) (EC 2.4.2.14), encoded by k141_92234_2506_1178.
- ATP + 5'-Phosphoribosylformylglycinamidine => H+ + ADP + Phosphate + AIR in the cytosol. 2-(Formamido)-N1-(5-phosphoribosyl)acetamidine cyclo-ligase (ADP-forming) (EC 6.3.3.1), encoded by k141_86286_139_1161.

5-aminoimidazole ribonucleotide biosynthesis II
- H2O + PRPP + L-Glutamine => H+ + PPi + L-Glutamate + 5-Phosphoribosylamine in the cytosol. 5-phosphoribosylamine:diphosphate phospho-alpha-D-ribosyltransferase (glutamate-amidating) (EC 2.4.2.14), encoded by k141_92234_2506_1178.
- ATP + 5'-Phosphoribosylformylglycinamidine => H+ + ADP + Phosphate + AIR in the cytosol. 2-(Formamido)-N1-(5-phosphoribosyl)acetamidine cyclo-ligase (ADP-forming) (EC 6.3.3.1), encoded by k141_86286_139_1161.

urea cycle
- ATP + L-Aspartate + Citrulline => 2 H+ + PPi + AMP + L-Argininosuccinate in the cytosol. L-Citrulline:L-aspartate ligase (AMP-forming) (EC 6.3.4.5), encoded by k141_56869_822_2000.
- L-Argininosuccinate <=> L-Arginine + Fumarate in the cytosol. 2-(Nomega-L-arginino)succinate arginine-lyase (fumarate-forming) (EC 4.3.2.1), encoded by k141_56869_2049_2972.

L-arginine biosynthesis IV (archaebacteria)
- ATP + L-Aspartate + Citrulline => 2 H+ + PPi + AMP + L-Argininosuccinate in the cytosol. L-Citrulline:L-aspartate ligase (AMP-forming) (EC 6.3.4.5), encoded by k141_56869_822_2000.
- L-Argininosuccinate <=> L-Arginine + Fumarate in the cytosol. 2-(Nomega-L-arginino)succinate arginine-lyase (fumarate-forming) (EC 4.3.2.1), encoded by k141_56869_2049_2972.

inosine-5'-phosphate biosynthesis I
- H2O + IMP <=> FAICAR in the cytosol. IMP 1,2-hydrolase (decyclizing) (EC 3.5.4.10), encoded by k141_31480_1315_140.
- 10-Formyltetrahydrofolate + AICAR <=> Tetrahydrofolate + FAICAR in the cytosol. 10-Formyltetrahydrofolate:5'-phosphoribosyl-5-amino-4-imidazolecarboxamide formyltransferase (EC 2.1.2.3), encoded by k141_31480_1315_140.

IMPSYN-HIGH-HCO3
- H2O + IMP <=> FAICAR in the cytosol. IMP 1,2-hydrolase (decyclizing) (EC 3.5.4.10), encoded by k141_31480_1315_140.
- 10-Formyltetrahydrofolate + AICAR <=> Tetrahydrofolate + FAICAR in the cytosol. 10-Formyltetrahydrofolate:5'-phosphoribosyl-5-amino-4-imidazolecarboxamide formyltransferase (EC 2.1.2.3), encoded by k141_31480_1315_140.

adenosine ribonucleotides de novo biosynthesis
- GTP + L-Aspartate + IMP => 2 H+ + Phosphate + GDP + Adenylosuccinate in the cytosol. IMP:L-aspartate ligase (GDP-forming) (EC 6.3.4.4), encoded by k141_66368_1565_459.

putrescine degradation I
- 2-Oxoglutarate + Putrescine => L-Glutamate + 4-Aminobutanal in the cytosol. putrescine:2-oxoglutarate aminotransferase (EC 2.6.1.82), encoded by k141_21421_2130_973.
- 4-Aminobutanal <=> H2O + 1-Pyrroline in the cytosol. rxn05118 (EC 2.6.1.82), encoded by k141_21421_2130_973.

L-lysine degradation I
- 2-Oxoglutarate + Putrescine => L-Glutamate + 4-Aminobutanal in the cytosol. putrescine:2-oxoglutarate aminotransferase (EC 2.6.1.82), encoded by k141_21421_2130_973.
- 4-Aminobutanal <=> H2O + 1-Pyrroline in the cytosol. rxn05118 (EC 2.6.1.82), encoded by k141_21421_2130_973.

L-lysine degradation X
- 2-Oxoglutarate + Putrescine => L-Glutamate + 4-Aminobutanal in the cytosol. putrescine:2-oxoglutarate aminotransferase (EC 2.6.1.82), encoded by k141_21421_2130_973.
- 4-Aminobutanal <=> H2O + 1-Pyrroline in the cytosol. rxn05118 (EC 2.6.1.82), encoded by k141_21421_2130_973.

N10-formyl-tetrahydrofolate biosynthesis
- NADP + 5-10-Methylenetetrahydrofolate <=> NADPH + 5-10-Methenyltetrahydrofolate in the cytosol. 5,10-methylenetetrahydrofolate:NADP+ oxidoreductase (EC 1.5.1.5), encoded by k141_44371_2603_1782.
- H2O + 5-10-Methenyltetrahydrofolate <=> H+ + 10-Formyltetrahydrofolate in the cytosol. 5,10-Methenyltetrahydrofolate 5-hydrolase(decyclizing) (EC 3.5.4.9), encoded by k141_44371_2603_1782.

formaldehyde oxidation VII (THF pathway)
- NADP + 5-10-Methylenetetrahydrofolate <=> NADPH + 5-10-Methenyltetrahydrofolate in the cytosol. 5,10-methylenetetrahydrofolate:NADP+ oxidoreductase (EC 1.5.1.5), encoded by k141_44371_2603_1782.
- H2O + 5-10-Methenyltetrahydrofolate <=> H+ + 10-Formyltetrahydrofolate in the cytosol. 5,10-Methenyltetrahydrofolate 5-hydrolase(decyclizing) (EC 3.5.4.9), encoded by k141_44371_2603_1782.

aminopropanol phosphate biosynthesis II
- NAD + L-Threonine => H+ + NADH + L-2-Amino-acetoacetate in the cytosol. L-Threonine:NAD+ oxidoreductase (EC 1.1.1.103), encoded by k141_39189_8006_6948.

L-threonine degradation III (to methylglyoxal)
- NAD + L-Threonine => H+ + NADH + L-2-Amino-acetoacetate in the cytosol. L-Threonine:NAD+ oxidoreductase (EC 1.1.1.103), encoded by k141_39189_8006_6948.

L-threonine degradation II
- NAD + L-Threonine => H+ + NADH + L-2-Amino-acetoacetate in the cytosol. L-Threonine:NAD+ oxidoreductase (EC 1.1.1.103), encoded by k141_39189_8006_6948.

photorespiration II
- 2-Phospho-D-glycerate <=> 3-Phosphoglycerate in the cytosol. 2-Phospho-D-glycerate 2,3-phosphomutase (EC 5.4.2.12), encoded by k141_99269_1072_2601.

myo-inositol degradation I
- DKHP <=> Glycerone-phosphate + 3-Oxopropanoate in the cytosol. 2-Deoxy-5-keto-D-gluconic acid 6-phosphate Dihydroxyacetone phosphate-lyase (EC 4.1.2.29), encoded by k141_60213_1946_1089.

purine nucleobases degradation I (anaerobic)
- H2O + 5-10-Methenyltetrahydrofolate <=> H+ + 10-Formyltetrahydrofolate in the cytosol. 5,10-Methenyltetrahydrofolate 5-hydrolase(decyclizing) (EC 3.5.4.9), encoded by k141_44371_2603_1782.

tetrahydrofolate salvage from 5,10-methenyltetrahydrofolate
- H2O + 5-10-Methenyltetrahydrofolate <=> H+ + 10-Formyltetrahydrofolate in the cytosol. 5,10-Methenyltetrahydrofolate 5-hydrolase(decyclizing) (EC 3.5.4.9), encoded by k141_44371_2603_1782.

L-glutamate degradation IX (via 4-aminobutanoate)
- H+ + L-Cysteate => CO2 + Taurine in the cytosol. 3-Sulfo-L-alanine carboxy-lyase (taurine-forming) (EC 4.1.1.29), encoded by k141_6391_1954_1070.

taurine biosynthesis I
- H+ + L-Cysteate => CO2 + Taurine in the cytosol. 3-Sulfo-L-alanine carboxy-lyase (taurine-forming) (EC 4.1.1.29), encoded by k141_6391_1954_1070.

GDP-mannose biosynthesis
- D-mannose-6-phosphate <=> D-Mannose1-phosphate in the cytosol. D-Mannose 6-phosphate 1,6-phosphomutase (EC 5.4.2.8, 2.7.5.7), encoded by k141_86029_1495_5.

beta-(1,4)-mannan degradation
- D-mannose-6-phosphate <=> D-Mannose1-phosphate in the cytosol. D-Mannose 6-phosphate 1,6-phosphomutase (EC 5.4.2.8, 2.7.5.7), encoded by k141_86029_1495_5.

beta-1,4-D-mannosyl-N-acetyl-D-glucosamine degradation
- D-mannose-6-phosphate <=> D-Mannose1-phosphate in the cytosol. D-Mannose 6-phosphate 1,6-phosphomutase (EC 5.4.2.8, 2.7.5.7), encoded by k141_86029_1495_5.

choline biosynthesis III
- CTP + Phosphocholine <=> PPi + CDPcholine in the cytosol. CTP:choline-phosphate cytidylyltransferase (EC 2.7.7.15), encoded by k141_71516_3018_3395.
- CTP + 2-Trimethylaminoethylphosphonate <=> PPi + CMP-2-trimethylaminoethylphosphonate in the cytosol. CTP:choline-phosphate cytidylyltransferase (EC 2.7.7.15), encoded by k141_71516_3018_3395.

phosphatidylcholine biosynthesis I
- CTP + Phosphocholine <=> PPi + CDPcholine in the cytosol. CTP:choline-phosphate cytidylyltransferase (EC 2.7.7.15), encoded by k141_71516_3018_3395.
- CTP + 2-Trimethylaminoethylphosphonate <=> PPi + CMP-2-trimethylaminoethylphosphonate in the cytosol. CTP:choline-phosphate cytidylyltransferase (EC 2.7.7.15), encoded by k141_71516_3018_3395.

type IV lipoteichoic acid biosynthesis (S. pneumoniae)
- CTP + Phosphocholine <=> PPi + CDPcholine in the cytosol. CTP:choline-phosphate cytidylyltransferase (EC 2.7.7.15), encoded by k141_71516_3018_3395.
- CTP + 2-Trimethylaminoethylphosphonate <=> PPi + CMP-2-trimethylaminoethylphosphonate in the cytosol. CTP:choline-phosphate cytidylyltransferase (EC 2.7.7.15), encoded by k141_71516_3018_3395.

cell-surface glycoconjugate-linked phosphocholine biosynthesis
- CTP + Phosphocholine <=> PPi + CDPcholine in the cytosol. CTP:choline-phosphate cytidylyltransferase (EC 2.7.7.15), encoded by k141_71516_3018_3395.
- CTP + 2-Trimethylaminoethylphosphonate <=> PPi + CMP-2-trimethylaminoethylphosphonate in the cytosol. CTP:choline-phosphate cytidylyltransferase (EC 2.7.7.15), encoded by k141_71516_3018_3395.